A KEGG organism pathway
Organism: Streptococcus suis YB51 (serotype 3) (Prokaryotes > Bacteria > Bacilli > Streptococcus)
Derived from the reference map by orthology, which does not show that the pathway is active here.

Reactions
Adenylyl-[sulfur-carrier protein] => Thiocarboxy-[sulfur-carrier protein]. [Enzyme]-S-sulfanylcysteine + Adenylyl-[sulfur-carrier protein] + Reduced acceptor <=> AMP + Thiocarboxy-[sulfur-carrier protein] + [Enzyme]-cysteine + Acceptor (R07461, EC 2.8.1.4). Catalysed by tRNA uracil 4-sulfurtransferase: YB51_4515.
Thiamin monophosphate => Thiamine. Thiamin monophosphate + H2O <=> Thiamine + Orthophosphate (R02135, EC 3.1.3.100). Catalysed by ribosome biogenesis GTPase / thiamine phosphate phosphatase: YB51_9205.
Thiamine => Thiamin diphosphate. ATP + Thiamine <=> AMP + Thiamin diphosphate (R00619, EC 2.7.6.2). Catalysed by thiamine pyrophosphokinase: YB51_9195.
Thiamin diphosphate => Thiamin monophosphate. Thiamin diphosphate + H2O <=> Thiamin monophosphate + Orthophosphate (R00615, EC 3.6.1.-). Catalysed by ribosome biogenesis GTPase / thiamine phosphate phosphatase: YB51_9205.
Thiamin diphosphate => Thiamin triphosphate. Thiamin diphosphate + ADP <=> Thiamin triphosphate + AMP (R11319, EC 2.7.4.3). Catalysed by adenylate kinase: YB51_0485.
[Enzyme]-cysteine + L-Cysteine => [Enzyme]-S-sulfanylcysteine. [Enzyme]-cysteine + L-Cysteine <=> [Enzyme]-S-sulfanylcysteine + L-Alanine (R07460, EC 2.8.1.7). Catalysed by cysteine desulfurase: YB51_4510, YB51_5395.

This pathway is Thiamine metabolism - Streptococcus suis YB51 (serotype 3).
KEGG pathway ssuy00730
Class: Metabolism > Metabolism of cofactors and vitamins
